AGORA2 Clostridium clostridioforme 90A8: Nitrogen metabolism
Organism: Clostridium clostridioforme 90A8
3 reactions and 4 genes.

reaction | equation | compartment | EC | gene rule | PMID
NADH:hydroxylamine oxidoreductase | Water + Nicotinamide adenine dinucleotide + Ammonium <=> 2 proton + Hydroxylamine + Nicotinamide adenine dinucleotide - reduced | cytosol | - | HMPREF1090_RS23165 or HMPREF1090_RS12270 or WP_002583626.1 | -
nitrate reductase NADH | proton + Nicotinamide adenine dinucleotide - reduced + Nitrate => Water + Nicotinamide adenine dinucleotide + Nitrite | cytosol | 1.7.1.1 | 999408.3.5405_36.peg | -
nitrate reductase NADPH | proton + Nicotinamide adenine dinucleotide phosphate - reduced + Nitrate => Water + Nicotinamide adenine dinucleotide phosphate + Nitrite | cytosol | 1.7.1.3 | 999408.3.5405_36.peg | -

Genes: HMPREF1090_RS23165, HMPREF1090_RS12270, WP_002583626.1, 999408.3.5405_36.peg